A KEGG organism pathway
Organism: Streptococcus sp. KHUD_010 (Prokaryotes > Bacteria > Bacilli > Streptococcus)
The steps and any description are KEGG's general ones. This genome's genes are matched to them by orthology.
Only part of this genome's gene assignments is listed here.

Reactions
* L-Glutamate <=> Ammonia + 2-Oxoglutarate. L-Glutamate + NADP+ + H2O <=> 2-Oxoglutarate + Ammonia + NADPH + H+ (R00248, EC 1.4.1.4). Catalysed by glutamate dehydrogenase (NADP+): gdhA (ABKA15_08265).
* L-Glutamine => Ammonia + L-Glutamate. L-Glutamine + H2O <=> L-Glutamate + Ammonia (R00256, EC 6.3.5.5). Catalysed by carbamoyl-phosphate synthase large subunit: carB (ABKA15_03870).
* L-Glutamine => Carbamoyl phosphate. 2 ATP + L-Glutamine + HCO3- + H2O <=> 2 ADP + Orthophosphate + L-Glutamate + Carbamoyl phosphate (R00575, EC 6.3.5.5). Catalysed by carbamoyl-phosphate synthase large subunit: carB.
* L-Glutamine => D-Glucosamine 6-phosphate. L-Glutamine + D-Fructose 6-phosphate <=> L-Glutamate + D-Glucosamine 6-phosphate (R00768, EC 2.6.1.16). Catalysed by glutamine---fructose-6-phosphate transaminase (isomerizing): glmS (ABKA15_01310).
* L-Glutamine => 5-Phosphoribosylamine. 5-Phosphoribosylamine + Diphosphate + L-Glutamate <=> L-Glutamine + 5-Phospho-alpha-D-ribose 1-diphosphate + H2O (R01072, EC 2.4.2.14). Catalysed by amidophosphoribosyltransferase: purF (ABKA15_09100).
* L-Alanine <=> Pyruvate. L-Alanine + 2-Oxoglutarate <=> Pyruvate + L-Glutamate (R00258, EC 2.6.1.2). Catalysed by alanine-synthesizing transaminase: ABKA15_02150.
* N6-(1,2-Dicarboxyethyl)-AMP => Fumarate. N6-(1,2-Dicarboxyethyl)-AMP <=> Fumarate + AMP (R01083, EC 4.3.2.2). Catalysed by adenylosuccinate lyase: purB (ABKA15_09010).

Name of this pathway: Alanine, aspartate and glutamate metabolism - Streptococcus sp. KHUD_010
KEGG pathway stkh00250
Class: Metabolism > Amino acid metabolism
